A KEGG organism pathway
Organism: Mesomycoplasma hyorhinis GDL-1 (Prokaryotes > Bacteria > Mycoplasmatota > Mesomycoplasma)
Genes are placed on KEGG's reference pathway by orthology. The organism may not use every step.

## Reaction sequence 1
1. Pyruvate + Thiamin diphosphate => 2-(alpha-Hydroxyethyl)thiamine diphosphate. Pyruvate + Thiamin diphosphate <=> 2-(alpha-Hydroxyethyl)thiamine diphosphate + CO2 (R00014, EC 1.2.4.1). Catalysed by pyruvate dehydrogenase E1 component subunit alpha: pdhA (MYM_0546); pyruvate dehydrogenase E1 component subunit beta: pdhB (MYM_0545).
2. 2-(alpha-Hydroxyethyl)thiamine diphosphate + Enzyme N6-(lipoyl)lysine <=> [Dihydrolipoyllysine-residue acetyltransferase] S-acetyldihydrolipoyllysine + Thiamin diphosphate (R03270, EC 1.2.4.1). Catalysed by pyruvate dehydrogenase E1 component subunit alpha: pdhA; pyruvate dehydrogenase E1 component subunit beta: pdhB.
3. [Dihydrolipoyllysine-residue acetyltransferase] S-acetyldihydrolipoyllysine <=> Acetyl-CoA + Enzyme N6-(dihydrolipoyl)lysine. Acetyl-CoA + Enzyme N6-(dihydrolipoyl)lysine <=> CoA + [Dihydrolipoyllysine-residue acetyltransferase] S-acetyldihydrolipoyllysine (R02569, EC 2.3.1.12). Catalysed by pyruvate dehydrogenase E2 component (dihydrolipoyllysine-residue acetyltransferase): pdhC (MYM_0544).
  Alternative to steps 1-3: Pyruvate => Acetyl-CoA. Pyruvate + CoA + NAD+ <=> Acetyl-CoA + CO2 + NADH + H+ (R00209, EC 1.2.1.104). Catalysed by pyruvate dehydrogenase E1 component subunit alpha: pdhA; pyruvate dehydrogenase E1 component subunit beta: pdhB; dihydrolipoyl dehydrogenase: MYM_0009, pdhD (MYM_0543); pyruvate dehydrogenase E2 component (dihydrolipoyllysine-residue acetyltransferase): pdhC.
4. Enzyme N6-(dihydrolipoyl)lysine <=> Enzyme N6-(lipoyl)lysine. Enzyme N6-(dihydrolipoyl)lysine + NAD+ <=> Enzyme N6-(lipoyl)lysine + NADH + H+ (R07618, EC 1.8.1.4). Catalysed by dihydrolipoyl dehydrogenase: MYM_0009, pdhD.

## Reaction sequence 2
1. Acetyl-CoA <=> Acetyl phosphate. Acetyl-CoA + Orthophosphate <=> CoA + Acetyl phosphate (R00230, EC 2.3.1.8). Catalysed by phosphate acetyltransferase: pta (MYM_0281).
2. Acetyl phosphate <=> Acetate. ATP + Acetate <=> ADP + Acetyl phosphate (R00315, EC 2.7.2.1). Catalysed by acetate kinase: ackA (MYM_0280).

## Further reactions
  Phosphoenolpyruvate => Pyruvate. ATP + Pyruvate <=> ADP + Phosphoenolpyruvate (R00200, EC 2.7.1.40). Catalysed by pyruvate kinase: pyk (MYM_0534).
  Phosphoenolpyruvate => Pyruvate. Nucleoside triphosphate + Pyruvate <=> NDP + Phosphoenolpyruvate (R02320, EC 2.7.1.40). Catalysed by pyruvate kinase: pyk.
  (S)-Lactate <=> Pyruvate. (S)-Lactate + NAD+ <=> Pyruvate + NADH + H+ (R00703, EC 1.1.1.27). Catalysed by L-lactate dehydrogenase: ldh (MYM_0027), ldh (MYM_0454).

Name of this pathway: Pyruvate metabolism - Mesomycoplasma hyorhinis GDL-1
KEGG pathway mhh00620
Class: Metabolism > Carbohydrate metabolism

## Modules complete in this genome
  Phosphate acetyltransferase-acetate kinase pathway, acetyl-CoA => acetate (M00579)
  Pyruvate oxidation, pyruvate => acetyl-CoA (M00307)
